One subsystem of Path2Models BMID000000142065, a genome-scale metabolic model of Lactobacillus fermentum (strain CECT 5716): 2 reactions and 2 genes.
The model assigns no subsystems; reactions are grouped by the KEGG pathway of their KEGG reaction, so a group may be only a fragment of its pathway. Arrows are two-way because the pipeline did not curate directions.

1. retinol:NAD+ oxidoreductase, EC 1.1.1.1, 1.1.1.105
   H(+) + NADH(2-) + retinal <-> all-trans-retinol + NAD(+)  (intracellular)
   Genes: LC40_0964 or LC40_0999

2. retinol: NADP+ oxidoreductase, EC 1.1.1.-, 1.1.1.105, 1.1.1.300
   H(+) + retinal + NADPH <-> all-trans-retinol + NADP(+)  (intracellular)
   Genes: LC40_0964 or LC40_0999

Genes: LC40_0964, LC40_0999

Subsystem: Retinol metabolism